One subsystem of AGORA2 Escherichia coli O104 H4 str 11 4632 C4, a genome-scale metabolic model of Escherichia coli O104 H4 str 11 4632 C4, version 2.01: 33 reactions and 41 genes.

reaction | equation | compartment | EC | gene rule | PMID
3-hydroxycinnamate hydroxylase | 3-hydroxycinnamic acid + H+ + NADH + O2 -> 2,3-dihydroxicinnamic acid + H2O + NAD+ | cytosol | 1.14.13.- | EUNG_RS24375 | -
2,3-dihydroxycinnamate 1,2-dioxygenase | 2,3-dihydroxicinnamic acid + O2 -> H+ + 2-hydroxy-6-ketononatrienedioate | cytosol | 1.13.11.16 | EUNG_RS24370 | -
2-hydroxy-6-ketononotrienedioate hydrolase | H2O + 2-hydroxy-6-ketononatrienedioate -> Fumarate + H+ + 2-Oxopent-4-enoate | cytosol | 3.7.1.14 | EUNG_RS24365 | -
2-oxopent-4-enoate hydratase | H2O + 2-Oxopent-4-enoate -> 4-Hydroxy-2-oxopentanoate | cytosol | 4.2.1.80 | WP_000160720.1 or EUNG_RS24360 | -
4-hydroxy-2-oxopentanoate aldolase | 4-Hydroxy-2-oxopentanoate -> Acetaldehyde + Pyruvate | cytosol | 4.1.3.39 | (EUNG_RS24350 or WP_001013499.1) or (WP_001013499.1 or EUNG_RS24350) | -
3-(3-hydroxy-phenyl)propionate hydroxylase | 3-(3-hydroxy-phenyl)propionate + H+ + NADH + O2 -> 3-(2,3-Dihydroxyphenyl)propanoate + H2O + NAD+ | cytosol | 1.14.13.- | EUNG_RS24375 | -
2,3-dihydroxypheylpropionate 1,2-dioxygenase | 3-(2,3-Dihydroxyphenyl)propanoate + O2 -> H+ + 2-Hydroxy-6-oxonona-2,4-diene-1,9-dioate | cytosol | 1.13.11.16 | EUNG_RS24370 | -
2-hydroxy-6-ketonona-2,4-dienedioic acid hydrolase | H2O + 2-Hydroxy-6-oxonona-2,4-diene-1,9-dioate -> H+ + 2-Oxopent-4-enoate + Succinate | cytosol | 3.7.1.- | EUNG_RS24365 | -
Cinnamate dioxygenase | trans-Cinnamate + H+ + NADH + O2 -> cis-3-(3-carboxyethenyl)-3,5-cyclohexadiene-1,2-diol + NAD+ | cytosol | 1.14.12.19, 1.14.12.- | EUNG_RS11855 or EUNG_RS11850 | -
2,3-dihydroxycinnamate dehydrogenase | cis-3-(3-carboxyethenyl)-3,5-cyclohexadiene-1,2-diol + NAD+ -> 2,3-dihydroxicinnamic acid + H+ + NADH | cytosol | 1.3.1.87 | EUNG_RS11840 | -
3-deoxy-D-arabino-heptulosonate 7-phosphate synthetase | D-Erythrose 4-phosphate + H2O + Phosphoenolpyruvate -> 2-Dehydro-3-deoxy-D-arabino-heptonate 7-phosphate + phosphate | cytosol | 4.1.2.15 | unknown gene and (EUNG_RS16640 or EUNG_RS22570 or EUNG_RS11550) and unknown gene | -
3-dehydroquinate synthase | 2-Dehydro-3-deoxy-D-arabino-heptonate 7-phosphate -> 3-Dehydroquinate + phosphate | cytosol | 4.2.3.4 | EUNG_RS07415 or WP_000439846.1 | -
3-dehydroquinate dehydratase, irreversible | 3-Dehydroquinate -> 3-Dehydroshikimate + H2O | cytosol | 4.2.1.10 | EUNG_RS16695 | -
shikimate dehydrogenase | 3-Dehydroshikimate + H+ + NADPH <-> NADP+ + Shikimate | cytosol | 1.1.1.25 | EUNG_RS07885 or EUNG_RS16700 or WP_000727834.1 or WP_000451211.1 or WP_000383460.1 | -
shikimate:NAD+ 3-oxidoreductase | NAD+ + Shikimate <-> 3-Dehydroshikimate + H+ + NADH | cytosol | - | WP_000383460.1 | -
shikimate kinase | ATP + Shikimate -> ADP + H+ + Shikimate 5-phosphate | cytosol | 2.7.1.71 | 1068620.3.3764_1.peg | -
3-phosphoshikimate 1-carboxyvinyltransferase | Phosphoenolpyruvate + Shikimate 5-phosphate <-> 5-O-(1-Carboxyvinyl)-3-phosphoshikimate + phosphate | cytosol | 2.5.1.19 | 1068620.3.762_6.peg | -
chorismate synthase | 5-O-(1-Carboxyvinyl)-3-phosphoshikimate -> chorismate + phosphate | cytosol | 4.2.3.5 | 1068620.3.2584_9.peg | -
chorismate mutase | chorismate -> Prephenate | cytosol | 5.4.99.5 | 1068620.3.281_10.peg or 1068620.3.2871_10_13.peg or 1068620.3.2872_10_23.peg | -
L-arogenate aminotransferase | L-Arogenate + 2-Oxoglutarate <-> L-glutamate + Prephenate | cytosol | - | WP_001297164.1 or EUNG_RS08860 | -
Phenylalanine Transaminase | 2-Oxoglutarate + L-phenylalanine <-> L-glutamate + keto-phenylpyruvate | cytosol | 2.6.1.1, 2.6.1.42, 2.6.1.5, 2.6.1.57, 2.6.1.58, 2.6.1.9 | 1068620.3.1492_21.peg or 1068620.3.2284_20.peg or 1068620.3.4548_16.peg or 1068620.3.4909_21.peg or 1068620.3.784_21.peg | -
L-arogenate:2-oxoglutarate aminotransferase | L-Arogenate + Oxaloacetate <-> L-aspartate + Prephenate | cytosol | 2.6.1.57 | 1068620.3.1492_21.peg or 1068620.3.2284_20.peg or 1068620.3.4548_16.peg or 1068620.3.4909_21.peg or 1068620.3.784_21.peg | -
prephenate dehydratase | H+ + Prephenate -> CO2 + H2O + keto-phenylpyruvate | cytosol | 4.2.1.51 | 1068620.3.2871_10_13.peg | -
L-quinate:NADP+ 3-oxidoreductase | NADP+ + Quinate <-> 3-Dehydroquinate + H+ + NADPH | cytosol | - | WP_000383460.1 | -
Quinate:NAD+ 5-oxidoreductase | NAD+ + Quinate <-> 3-Dehydroquinate + H+ + NADH | cytosol | - | WP_000383460.1 | -
Melilotate 3-monooxygenase | H+ + Melilotate + NADH + O2 -> 3-(2,3-Dihydroxyphenyl)propanoate + H2O + NAD+ | cytosol | 1.14.13.4 | EUNG_RS24375 | -
L-Phenylalanine Carboxy-Lyase | H+ + L-phenylalanine -> CO2 + 2-phenylethanamine | cytosol | 4.1.1.28, 4.1.1.53 | EUNG_RS04160 or WP_001005579.1 | -
Phenylpropanoate Dioxygenase | H+ + NADH + O2 + Phenylpropanoate -> cis-3-(3-carboxyethyl)-3,5-cyclohexadiene-1,2-diol + NAD+ | cytosol | 1.14.12.19 | EUNG_RS11855 or EUNG_RS11850 or (EUNG_RS11845 and EUNG_RS11835) | -
2,3-dihydroxyphenylpropionate dehydrogenase | cis-3-(3-carboxyethyl)-3,5-cyclohexadiene-1,2-diol + NAD+ -> 3-(2,3-Dihydroxyphenyl)propanoate + H+ + NADH | cytosol | 1.3.1.87 | EUNG_RS11840 | -
Phenylacetaldehyde:NAD+ Oxidoreductase Phenylalanine Metabolism Styrene Degradation | H2O + NAD+ + phenylacetaldehyde -> 2 H+ + NADH + phenylacetate | cytosol | 1.2.1.5 | WP_000138619.1 or EUNG_RS18440 | -
Phenylacetate Coenzyme A Ligase | ATP + CoA + phenylacetate -> AMP + phenylacetyl-CoA(4-) + Diphosphate | cytosol | 6.2.1.30 | EUNG_RS18375 | -
predicted multicomponent oxygenase/reductase subunit for phenylacetic acid degradation | H2O + O2 + phenylacetyl-CoA(4-) -> cis-dihydrodiol derivative of phenylacetyl-CoA | cytosol | 1.14.13.149 | - | -
Beta-ketoadipyl-CoA thiolase | CoA + cis-dihydrodiol derivative of phenylacetyl-CoA + H2O -> Acetyl-CoA + 3-hydroxyadipyl-CoA | cytosol | 2.3.1.16 | - | -

Genes: EUNG_RS24375, 1068620.3.281_10.peg, 1068620.3.2871_10_13.peg, 1068620.3.2872_10_23.peg, 1068620.3.2584_9.peg, EUNG_RS11855, EUNG_RS11850, EUNG_RS16640, EUNG_RS22570, EUNG_RS11550, EUNG_RS11840, EUNG_RS24370, EUNG_RS07415, WP_000439846.1, EUNG_RS16695, EUNG_RS24365, EUNG_RS24350, WP_001013499.1, WP_001297164.1, EUNG_RS08860, 1068620.3.1492_21.peg, 1068620.3.2284_20.peg, 1068620.3.4548_16.peg, 1068620.3.4909_21.peg, 1068620.3.784_21.peg, WP_000160720.1, EUNG_RS24360, EUNG_RS18375, EUNG_RS04160, WP_001005579.1, EUNG_RS11845, EUNG_RS11835, 1068620.3.762_6.peg, WP_000383460.1, EUNG_RS07885, EUNG_RS16700, WP_000727834.1, WP_000451211.1, 1068620.3.3764_1.peg, WP_000138619.1, EUNG_RS18440

Subsystem: Phenylalanine metabolism